1952582.0 (lanl/friendlyNets): Ubiquinone and other terpenoid-quinone biosynthesis
Organism: Porphyromonadaceae bacterium UBA4702
12 reactions and 9 genes.
The model file names no subsystems; reactions are grouped by the subsystem or pathway that their identifiers have in BiGG, VMH, KEGG or MetaCyc, so a group may be only a fragment of its pathway.

reaction | equation | compartment | EC | gene rule | PMID
L-Tyrosine:2-oxoglutarate aminotransferase | 2-Oxoglutarate + L-Tyrosine <-> L-Glutamate + p-hydroxyphenylpyruvate | cytosol | 2.6.1.1, 2.6.1.5, 2.6.1.57 | MCI5627287.1 or MCI5627976.1 or MCI5627557.1 | -
Chorismate hydroxymutase | Chorismate <-> Isochorismate | cytosol | 5.4.4.2, 5.4.99.6 | MCI5626676.1 or MCI5626676.1 | -
2-succinyl-5-enolpyruvyl-6-hydroxy-3-cyclohexene-1-carboxylate synthase | Isochorismate + 2-Oxoglutarate + H+ -> 2-Succinyl-5-enolpyruvyl-6-hydroxy-3-cyclohexene-1-carboxylate + CO2 | cytosol | 2.2.1.9 | MCI5626089.1 | -
2-succinyl-6-hydroxy-2,4-cyclohexadiene-1-carboxylate synthase | 2-Succinyl-5-enolpyruvyl-6-hydroxy-3-cyclohexene-1-carboxylate -> Pyruvate + SHCHC | cytosol | 4.2.99.20 | - | -
(1R,6R)-6-hydroxy-2-succinylcyclohexa-2,4-diene-1-carboxylate hydrolyase (2-succinylbenzoate-forming) | SHCHC -> H2O + Succinylbenzoate | cytosol | 4.2.1.113 | MCI5626091.1 | -
O-Succinylbenzoate:CoA ligase (AMP-forming) | Succinylbenzoate + ATP + CoA -> PPi + AMP + H+ + Succinylbenzoyl-CoA | cytosol | 6.2.1.26 | MCI5626092.1 | -
4-(2-carboxyphenyl)-4-oxobutanoyl-CoA dehydratase (cyclizing) | H+ + Succinylbenzoyl-CoA -> 1,4-Dihydroxy-2-naphthoyl-CoA + H2O | cytosol | 4.1.3.36 | MCI5626090.1 | -
chorismate pyruvate-lyase (4-hydroxybenzoate-forming) | Chorismate -> 4-Hydroxybenzoate + Pyruvate | cytosol | 4.1.3.40 | - | -
all-trans-octaprenyl-diphosphate:4-hydroxybenzoate 3-octaprenyltransferase | 4-Hydroxybenzoate + Farnesylfarnesylgeraniol -> 3-Octaprenyl-4-hydroxybenzoate + PPi + H+ | cytosol | 2.5.1.-, 2.5.1.39 | - | -
rxn03396 | 2-Octaprenyl-6-methoxyphenol + NADPH + O2 -> H2O + NADP + H+ + 2-Octaprenyl-6-methoxy-1,4-benzoquinone | cytosol | 1.14.13.- | - | -
rxn03397_c0 | 2-Octaprenyl-6-methoxy-1,4-benzoquinone + S-Adenosyl-L-methionine -> 2-Octaprenyl-3-methyl-6-methoxy-1,4-benzoquinone + S-Adenosyl-homocysteine + H+ | cytosol | 2.1.1.201 | MCI5626436.1 | -
2-Octaprenyl-3-methyl-6-methoxy-1,4-benzoquinone ,NADPH2:oxygen oxidoreductase | NADPH + O2 + H+ + 2-Octaprenyl-3-methyl-6-methoxy-1,4-benzoquinone -> 2-Octaprenyl-3-methyl-5-hydroxy-6-methoxy-1,4-benzoquinone + H2O + NADP | cytosol | 1.14.13.- | - | -